Pathway: Novobiocin biosynthesis - Brachyspira hyodysenteriae WA1
KEGG pathway bhy00401
Organism: Brachyspira hyodysenteriae WA1 (Prokaryotes > Bacteria > Spirochaetota > Brachyspira)
Genes are placed on KEGG's reference pathway by orthology. The organism may not use every step.
Only part of this genome's gene assignments is listed here.
Class: Metabolism > Biosynthesis of other secondary metabolites

[Reactions]
* L-Tyrosine <=> 3-(4-Hydroxyphenyl)pyruvate. L-Tyrosine + 2-Oxoglutarate <=> 3-(4-Hydroxyphenyl)pyruvate + L-Glutamate (R00734, EC 2.6.1.1, 2.6.1.9). Catalysed by aspartate aminotransferase: aspC (BHWA1_00946), aspC (BHWA1_00947); histidinol-phosphate aminotransferase: hisC (BHWA1_01658), hisC (BHWA1_02069).
* Prephenate => 3-(4-Hydroxyphenyl)pyruvate. Prephenate + NAD+ <=> 3-(4-Hydroxyphenyl)pyruvate + CO2 + NADH + H+ (R01728, EC 1.3.1.12). Catalysed by prephenate dehydrogenase: tyrC (BHWA1_00719).
